Pentose phosphate pathway in Lactobacillus vaginalis DSM 5837 ATCC 49540
Subsystem of EMBL GEMs Lactobacillus vaginalis DSM 5837 ATCC 49540, a genome-scale metabolic model of Lactobacillus vaginalis DSM 5837 ATCC 49540. It holds 9 reactions and 5 genes.
The model file names no subsystems; reactions are grouped by the subsystem or pathway that their identifiers have in BiGG, VMH, KEGG or MetaCyc, so a group may be only a fragment of its pathway.

1. Glucose 6-phosphate dehydrogenase (G6PDH2r), EC 1.1.1.49
   D-Glucose 6-phosphate + NADP+ <=> 6-phospho-D-glucono-1,5-lactone + H+ + NADPH  (cytosol)
   Genes: WP_040530670.1

2. 6-phosphogluconolactonase (PGL), EC 3.1.1.31
   6-phospho-D-glucono-1,5-lactone + H2O => 6-Phospho-D-gluconate + H+  (cytosol)
   Genes: N4627_RS03320 [WP_003716823_1]

3. Phosphogluconate dehydrogenase (GND), EC 1.1.1.44
   6-Phospho-D-gluconate + NADP+ => CO2 + NADPH + D-Ribulose 5-phosphate  (cytosol)
   Genes: gnd [WP_003717729_1] or gnd [WP_040530667_1]

4. Ribulose 5-phosphate 3-epimerase (RPE), EC 5.1.3.1
   D-Ribulose 5-phosphate <=> D-Xylulose 5-phosphate  (cytosol)
   Genes: rpe [WP_003717344_1]

5. Transketolase (TKT1), EC 2.2.1.1
   Alpha-D-Ribose 5-phosphate + D-Xylulose 5-phosphate <=> Glyceraldehyde 3-phosphate + Sedoheptulose 7-phosphate  (cytosol)

6. Transaldolase (TALA), EC 2.2.1.2
   Glyceraldehyde 3-phosphate + Sedoheptulose 7-phosphate <=> D-Erythrose 4-phosphate + D-Fructose 6-phosphate  (cytosol)

7. Transketolase (TKT2), EC 2.2.1.1
   D-Erythrose 4-phosphate + D-Xylulose 5-phosphate <=> D-Fructose 6-phosphate + Glyceraldehyde 3-phosphate  (cytosol)

8. Ribose-5-phosphate isomerase (RPI), EC 5.3.1.6
   Alpha-D-Ribose 5-phosphate <=> D-Ribulose 5-phosphate  (cytosol)
   Genes: rpiA [WP_003717511_1]

9. Glucose 6 phosphate isomerase (G6PI), EC 5.3.1.9
   D-Glucose 6-phosphate <=> Beta D glucose 6 phosphate  (cytosol)

Genes: WP_040530670.1, gnd, N4627_RS03320, rpe, rpiA